KBase model GCF_000010065.1: Glutathione metabolism
Organism: Synechococcus elongatus PCC 6301
5 reactions and 6 genes.
The model file names no subsystems; reactions are grouped by the subsystem or pathway that their identifiers have in BiGG, VMH, KEGG or MetaCyc, so a group may be only a fragment of its pathway.

1. gamma-L-Glutamyl-L-cysteine:glycine ligase (ADP-forming), EC 6.3.2.3
   ATP + Glycine + gamma-Glutamylcysteine → ADP + Phosphate + GSH + H+  (cytosol)
   Genes: SYC_RS09450

2. Glutathione:hydrogen-peroxide oxidoreductase, EC 1.11.1.9
   H2O2 + 2 GSH → 2 H2O + Oxidized glutathione  (cytosol)
   Genes: SYC_RS01740

3. glutathione:NADP+ oxidoreductase, EC 1.6.4.2, 1.8.1.7
   NADP + 2 GSH ⇌ NADPH + H+ + Oxidized glutathione  (cytosol)
   Genes: SYC_RS03605

4. glutathione gamma-glutamylaminopeptidase, EC 2.3.2.2, 3.4.19.13
   H2O + GSH ⇌ L-Glutamate + Cys-Gly  (cytosol)
   Genes: SYC_RS07010

5. L-cysteinylglycine dipeptidase, EC 3.4.11.1, 3.4.11.2, 3.4.11.23
   H2O + Cys-Gly ⇌ Glycine + L-Cysteine  (cytosol)
   Genes: SYC_RS08835 or SYC_RS01865

Genes: SYC_RS09450, SYC_RS08835, SYC_RS01865, SYC_RS01740, SYC_RS07010, SYC_RS03605